AGORA2 Acinetobacter baumannii OIFC338: Vitamin B12 metabolism
Organism: Acinetobacter baumannii OIFC338
13 reactions and 8 genes.

- ATP + Cobinamide + H+ ⇌ Adenosyl cobinamide + triphosphate(5-) in the cytosol. Cobinamide adenyltransferase (EC 2.5.1.17), no gene assigned.
- Adenosyl cobinamide + ATP → Adenosyl cobinamide phosphate + ADP + H+ in the cytosol. Adenosyl cobinamide kinase (EC 2.7.1.156), encoded by ACIN7338_RS15770.
- Adenosyl cobinamide phosphate + GTP + H+ → Adenosine-GDP-cobinamide + Diphosphate in the cytosol. Adenosyl cobinamide phosphate guanyltransferase (EC 2.7.1.156), encoded by 903934.3.2148_35.peg.
- Adenosine-GDP-cobinamide + N1-(alpha-D-ribosyl)-5,6-dimethylbenzimidazole → Adenosylcobalamin + GMP + H+ in the cytosol. Adenosylcobalamin 5-phosphate synthase (EC 3.1.3.73), encoded by 903934.3.2152_38.peg.
- Adenosyl cobinamide + GTP → Adenosyl cobinamide phosphate + GDP + H+ in the cytosol. Adenosyl cobinamide kinase (GTP) (EC 2.7.1.156), encoded by ACIN7338_RS15770.
- 2 S-Adenosyl-L-methionine + Coproporphyrinogen III → 2 CO2 + 2 5-Deoxyadenosine + 2 L-methionine + Protoporphyrinogen IX in the cytosol. Oxygen Independent coproporphyrinogen-III oxidase (EC 1.3.99.22), no gene assigned.
- 3 Fumarate + Protoporphyrinogen IX → Protoporphyrin + 3 Succinate in the cytosol. protoporphyrinogen oxidase (anaerobic) (EC 1.3.3.4), no gene assigned.
- ATP + Cob(I)yrinate a,c diamide + H+ → Adenosyl cobyrinate diamide + triphosphate(5-) in the cytosol. cob(I)yrinic acid a,c-diamide adenosyltransferase (EC 2.5.1.17), encoded by 903934.3.1490_30.peg.
- N1-(5-Phospho-alpha-D-ribosyl)-5,6-dimethylbenzimidazole + H2O → phosphate + N1-(alpha-D-ribosyl)-5,6-dimethylbenzimidazole in the cytosol. alpha-ribazole 5-phosphate phosphatase (EC 3.1.3.-), encoded by ACIN7338_RS15780 or ACIN7338_RS11725.
- S-Adenosyl-L-methionine + Uroporphyrinogen III ⇌ S-Adenosyl-L-homocysteine + H+ + Precorrin 1 in the cytosol. S adenosyl L methionine uroporphyrinogen III C methyltransferase, encoded by ACIN7338_RS07585.
- S-Adenosyl-L-methionine + Precorrin 1 ⇌ S-Adenosyl-L-homocysteine + dihydrosirohydrochlorin in the cytosol. S adenosyl L methionine precorrin 1 C methyltransferase, encoded by ACIN7338_RS07585.
- dihydrosirohydrochlorin + NAD+ → H+ + NADH + sirohydrochlorin in the cytosol. sirohydrochlorin dehydrogenase (NAD) (EC 1.3.1.76, 2.1.1.107), encoded by 903934.3.474_1_2.peg or 903934.3.474_1_2.peg.
- Fe2+ + sirohydrochlorin → 3 H+ + Siroheme in the cytosol. sirohydrochlorin ferrochelatase (EC 2.1.1.107, 1.3.1.76, 4.99.1.4), encoded by ACIN7338_RS07585.

Genes: 903934.3.2148_35.peg, ACIN7338_RS15770, 903934.3.2152_38.peg, 903934.3.1490_30.peg, ACIN7338_RS07585, ACIN7338_RS15780, ACIN7338_RS11725, 903934.3.474_1_2.peg